Pentose phosphate pathway in Ethanoligenens harbinense
Subsystem of 253239.0 (lanl/friendlyNets), a genome-scale metabolic model of Ethanoligenens harbinense. It holds 7 reactions and 12 genes.
The model file names no subsystems; reactions are grouped by the subsystem or pathway that their identifiers have in BiGG, VMH, KEGG or MetaCyc, so a group may be only a fragment of its pathway.

reaction | equation | compartment | EC | gene rule | PMID
6-Phospho-D-glucono-1,5-lactone lactonohydrolase | 6-phospho-D-glucono-1-5-lactone + H2O → 6-Phospho-D-gluconate + H+ | cytosol | 3.1.1.31 | WP_013486525.1 | -
2-deoxy-D-ribose-5-phosphate acetaldehyde-lyase (D-glyceraldehyde-3-phosphate-forming) | deoxyribose-5-phosphate ⇌ Acetaldehyde + Glyceraldehyde3-phosphate | cytosol | 4.1.2.4 | WP_013486079.1 or WP_013485552.1 | -
sedoheptulose-7-phosphate:D-glyceraldehyde-3-phosphate glyceronetransferase | Sedoheptulose7-phosphate + Glyceraldehyde3-phosphate ⇌ D-fructose-6-phosphate + D-Erythrose4-phosphate | cytosol | 2.2.1.2 | WP_013484595.1 | -
Sedoheptulose-7-phosphate:D-glyceraldehyde-3-phosphate glycolaldehyde transferase | Glyceraldehyde3-phosphate + Sedoheptulose7-phosphate ⇌ ribose-5-phosphate + D-Xylulose5-phosphate | cytosol | 2.2.1.1 | WP_013484644.1 or WP_013484645.1 | -
D-ribose-5-phosphate aldose-ketose-isomerase | ribose-5-phosphate ⇌ D-Ribulose5-phosphate | cytosol | 5.3.1.6 | WP_013486511.1 or WP_013485588.1 or WP_013484720.1 | -
D-Ribulose-5-phosphate 3-epimerase | D-Ribulose5-phosphate ⇌ D-Xylulose5-phosphate | cytosol | 5.1.3.1 | WP_013484009.1 | -
ATP:D-ribose-5-phosphate diphosphotransferase | ATP + ribose-5-phosphate ⇌ AMP + H+ + PRPP | cytosol | 2.7.6.1 | WP_013485947.1 or WP_013484161.1 | -